Pantothenate and CoA metabolism in Homo sapiens
Subsystem of blankName (QuantitativeBiology/ai-hackathon-humangem), a genome-scale metabolic model of Homo sapiens. It holds 25 reactions and 13 genes.

1. ATP:pantothenate 4'-phosphotransferase (MAR04715), EC 2.7.1.33, 2.7.1.34
   ATP + pantetheine → ADP + H+ + phosphopantetheine  (mitochondria)
   Genes: PANK3 or PANK2 or PANK1
   Evidence: PMID 13163064, 15105273, 15659606
   Rhea 22472; KEGG R02971; MetaNetX MNXR95885

2. [Acyl-carrier-protein] 4'-pantetheine-phosphohydrolase (MAR04499), EC 3.1.4.14
   H+ + mitoApo-[ACP] + phosphopantetheine → H2O + mitoACP  (mitochondria)
   Evidence: PMID 5553404, 5671058
   Rhea 20537; KEGG R01623; MetaNetX MNXR107094

3. ATP:pantetheine-4'-phosphate adenylyltransferase (MAR04734), EC 2.7.7.3
   ATP + H+ + phosphopantetheine → dephospho-CoA + PPi  (mitochondria)
   Genes: COASY
   Evidence: PMID 11923312, 11994049, 13163064, 15893380
   Rhea 19801; KEGG R03035; MetaNetX MNXR95892

4. ATP:dephospho-CoA 3'-phosphotransferase (MAR04058), EC 2.7.1.24
   ATP + dephospho-CoA → ADP + CoA + H+  (mitochondria)
   Genes: COASY
   Evidence: PMID 11923312, 11994049, 13163064, 15893380
   Rhea 18245; KEGG R00130; MetaNetX MNXR97762

5. ATP:pantothenate 4'-phosphotransferase (MAR04731), EC 2.7.1.33
   (R)-4-phosphopantothenoyl-cysteine + ADP + H+ ⇌ ATP + N-pantothenoylcysteine  (mitochondria)
   Genes: PANK3 or PANK2 or PANK1
   Evidence: PMID 10625688, 13630913, 15105273, 15659606, 16040613
   KEGG R04391; MetaNetX MNXR95866

6. N-[(R)-4'-Phosphopantothenoyl]-L-cysteine carboxy-lyase (MAR04733), EC 4.1.1.36
   (R)-4-phosphopantothenoyl-cysteine + H+ → CO2 + phosphopantetheine  (mitochondria)
   Genes: PPCDC
   Evidence: PMID 11923312, 13630913, 15893380, 4459135, 6061681
   Rhea 16794, 16793; KEGG R03269; MetaNetX MNXR103098

7. MAR07731, EC 3.1.3.2
   CoA + H2O → dephospho-CoA + Pi  (lysosome)
   Genes: ACP2
   MetaNetX MNXR101016

8. Pantothenate Kinase, Mitochondrial (MAR01634), EC 2.7.1.33
   ATP + pantothenate → ADP + H+ + D-4-phosphopantothenate  (mitochondria)
   Genes: PANK2
   Evidence: PMID 11479594, 11923312, 12554685
   Rhea 16374, 16373; MetaNetX MNXR103050

9. Lysosomal Acid Phosphorylase (CoA) (MAR08978)
   H2O + CoA → Pi + dephospho-CoA  (extracellular)
   MetaNetX MNXR101016

10. Pyrophasphatase (Dephospho Coenzyme A, Extracellular) (MAR08204)
   H2O + dephospho-CoA → AMP + 2 H+ + phosphopantetheine  (extracellular)
   MetaNetX MNXR97763

11. Phosphatase, Extracellular (MAR08984)
   H2O + phosphopantetheine → Pi + pantetheine  (extracellular)
   MetaNetX MNXR102343

12. ATP:dephospho-CoA 3'-phosphotransferase (MAR03871), EC 2.7.1.24
   ATP + dephospho-CoA → ADP + CoA + H+  (cytosol)
   Genes: COASY
   Evidence: PMID 11923312, 11994049, 13163064, 15893380
   Rhea 18245; KEGG R00130; MetaNetX MNXR97762

13. [Acyl-carrier-protein] 4'-pantetheine-phosphohydrolase (MAR04498), EC 3.1.4.14
   [ACP] + H2O → apo-[ACP] + H+ + phosphopantetheine  (cytosol)
   Evidence: PMID 220505, 5671058
   Rhea 20537; KEGG R01623; MetaNetX MNXR107094, MNXR95411

14. CoA:apo-[acyl-carrier-protein] pantetheinephosphotransferase (MAR04500), EC 2.7.8.-
   apo-[ACP] + CoA → [ACP] + H+ + PAP  (cytosol)
   Genes: AASDHPPT
   Evidence: PMID 12815048, 4561013
   Rhea 12068; KEGG R01625; MetaNetX MNXR107095, MNXR95403

15. N-[(R)-4'-Phosphopantothenoyl]-L-cysteine carboxy-lyase (MAR04725), EC 4.1.1.36
   (R)-4-phosphopantothenoyl-cysteine + H+ ⇌ CO2 + phosphopantetheine  (cytosol)
   Genes: PPCDC
   Evidence: PMID 11923312, 13630913, 15893380, 4459135, 6061681
   Rhea 16794, 16793; KEGG R03269; MetaNetX MNXR103098

16. ATP:pantetheine-4'-phosphate adenylyltransferase (MAR04727), EC 2.7.7.3
   ATP + H+ + phosphopantetheine → dephospho-CoA + PPi  (cytosol)
   Genes: COASY
   Evidence: PMID 11923312, 11994049, 13163064, 15893380
   Rhea 19801; KEGG R03035; MetaNetX MNXR95892

17. Dephospho-CoA nucleotidohydrolase (MAR04732), EC 3.6.1.9
   dephospho-CoA + H2O → AMP + 2 H+ + phosphopantetheine  (cytosol)
   Genes: ENPP3 or ENPP1
   Evidence: PMID 11579996, 11946484
   KEGG R03036; MetaNetX MNXR97763

18. pantetheine-4'-phosphate phosphohydrolase (MAR08792)
   H2O + phosphopantetheine → pantetheine + Pi  (cytosol)
   Genes: PANK4
   Rhea 68328; KEGG R10748; MetaNetX MNXR102343

19. ATP:pantothenate 4'-phosphotransferase (MAR04714), EC 2.7.1.33, 2.7.1.34
   ATP + pantetheine → ADP + H+ + phosphopantetheine  (cytosol)
   Genes: PANK3 or PANK2 or PANK1
   Evidence: PMID 13163064, 15105273, 15659606
   Rhea 22472; KEGG R02971; MetaNetX MNXR95885

20. (R)-pantetheine amidohydrolase (MAR04717), EC 3.5.1.92
   H2O + pantetheine ⇌ cysteamine + pantothenate  (cytosol)
   Genes: VNN1 or VNN2
   Evidence: PMID 13163064
   Rhea 13445; KEGG R02973; MetaNetX MNXR103049

21. ATP:pantothenate 4'-phosphotransferase (MAR04718), EC 2.7.1.33
   ATP + pantothenate → ADP + D-4-phosphopantothenate + H+  (cytosol)
   Genes: PANK3 or PANK2 or PANK1
   Evidence: PMID 10625688, 11923312, 13630913, 15105273, 15659606, 15893380, 16040613, 17242360, 2995137, 2999132, 4337331, 7084227
   Rhea 16373; KEGG R03018; MetaNetX MNXR103050

22. (R)-4'-phosphopantothenate:L-cysteine ligase (MAR04723), EC 6.3.2.5
   CTP + cysteine + D-4-phosphopantothenate → (R)-4-phosphopantothenoyl-cysteine + CMP + H+ + PPi  (cytosol)
   Genes: PPCS
   Evidence: PMID 11923312, 12906824, 15893380
   Rhea 19397; KEGG R04231; MetaNetX MNXR103119

23. ATP:pantothenate 4'-phosphotransferase (MAR04730), EC 2.7.1.33
   (R)-4-phosphopantothenoyl-cysteine + ADP + H+ ⇌ ATP + N-pantothenoylcysteine  (cytosol)
   Genes: PANK3 or PANK2 or PANK1
   Evidence: PMID 10625688, 13630913, 15105273, 15659606, 16040613
   KEGG R04391; MetaNetX MNXR95866

24. N-((R)-Pantothenoyl)-L-cysteine carboxy-lyase (MAR04716), EC 4.1.1.30
   H+ + N-pantothenoylcysteine → CO2 + pantetheine  (cytosol)
   Evidence: PMID 13163064
   Rhea 15077; KEGG R02972; MetaNetX MNXR103047

25. Phosphopantothenate-Cysteine Ligase (MAR11416), EC 3.1.3.4
   ATP + cysteine + D-4-phosphopantothenate → (R)-4-phosphopantothenoyl-cysteine + AMP + H+ + PPi  (cytosol)
   Genes: PPCS
   MetaNetX MNXR103120

Genes: COASY, AASDHPPT, PANK3, PANK2, PANK1, VNN1, VNN2, PPCS, PPCDC, ENPP3, ENPP1, ACP2, PANK4